One subsystem of AGORA2 Salmonella enterica subsp enterica serovar Enteritidis str CVM N202, a genome-scale metabolic model of Salmonella enterica subsp enterica serovar Enteritidis str CVM N202, version 2.01: 205 reactions and 102 genes.

1. Demand for ATP, Cytosolic
   ATP + H2O -> ADP + H+ + phosphate  (cytosol)

2. DNA replication
   -> DNA replication  (cytosol)
   Genes: SEEEN202_RS30645 and SEEEN202_RS24135 and SEEEN202_RS33480 and unknown genes and SEEEN202_RS40735 and SEEEN202_RS35965 and unknown genes and SEEEN202_RS45450 and SEEEN202_RS24145 and SEEEN202_RS42785 and unknown gene and SEEEN202_RS32455 and SEEEN202_RS35790 and unknown gene and SEEEN202_RS27840 and SEEEN202_RS25270 and SEEEN202_RS24150 and SEEEN202_RS24680 and SEEEN202_RS35930 and unknown gene and SEEEN202_RS44695

3. Protein biosynthesis
   -> Protein biosynthesis  (cytosol)
   Genes: SEEEN202_RS26270 and SEEEN202_RS24475 and SEEEN202_RS24450 and SEEEN202_RS43065 and SEEEN202_RS24400 and SEEEN202_RS35455 and SEEEN202_RS41965 and SEEEN202_RS34990 and SEEEN202_RS35795 and SEEEN202_RS24535 and SEEEN202_RS24455 and unknown gene and SEEEN202_RS37930 and SEEEN202_RS24465 and SEEEN202_RS40840 and SEEEN202_RS40660 and SEEEN202_RS38520 and SEEEN202_RS24480 and SEEEN202_RS27155 and SEEEN202_RS24525 and SEEEN202_RS28760 and (SEEEN202_RS43840 or SEEEN202_RS28925) and SEEEN202_RS24485 and SEEEN202_RS24495 and (SEEEN202_RS24510 or SEEEN202_RS44625) and SEEEN202_RS27150 and SEEEN202_RS24460 and SEEEN202_RS42005 and SEEEN202_RS41015 and SEEEN202_RS40760 and SEEEN202_RS24520 and SEEEN202_RS31815 and SEEEN202_RS35145 and SEEEN202_RS28765 and SEEEN202_RS37925 and SEEEN202_RS24440 and SEEEN202_RS44950 and SEEEN202_RS36640 and SEEEN202_RS35345 and SEEEN202_RS33740 and SEEEN202_RS24410 and SEEEN202_RS29800 and SEEEN202_RS45460 and SEEEN202_RS24420 and SEEEN202_RS24435 and SEEEN202_RS27145 and SEEEN202_RS27140 and unknown gene and SEEEN202_RS24425 and SEEEN202_RS27890 and SEEEN202_RS24405 and SEEEN202_RS43185 and SEEEN202_RS31805 and SEEEN202_RS24470 and SEEEN202_RS35140 and SEEEN202_RS31495 and SEEEN202_RS24430 and SEEEN202_RS24515 and (SEEEN202_RS0123890 or SEEEN202_RS44620) and SEEEN202_RS24445 and unknown gene and SEEEN202_RS31800 and SEEEN202_RS24490 and SEEEN202_RS33745 and SEEEN202_RS35350 and SEEEN202_RS24570 and SEEEN202_RS33735 and SEEEN202_RS35005 and SEEEN202_RS24415 and SEEEN202_RS24500 and SEEEN202_RS27160 and SEEEN202_RS43170 and SEEEN202_RS0122820 and SEEEN202_RS34400 and SEEEN202_RS32745 and unknown gene and SEEEN202_RS29805

4. RNA transcription
   -> RNA transcription  (cytosol)
   Genes: SEEEN202_RS24530 and unknown gene and SEEEN202_RS35785 and unknown gene and SEEEN202_RS33730 and SEEEN202_RS35820 and SEEEN202_RS35000 and SEEEN202_RS33725 and SEEEN202_RS32950 and SEEEN202_RS24155 and unknown gene and SEEEN202_RS39665 and SEEEN202_RS35435

Boundary reactions, cytosol, leaves the system: 4-Hydroxy-benzyl alcohol; 5-deoxyribose; 5-Methylthio-D-ribose; S-Adenosyl-4-methylthio-2-oxobutanoate; Hydroquinone; Sodium; Biotin; 5-Deoxyadenosine; [ThiS protein].

Boundary reactions, cytosol, both ways: 4,5-dihydroxy-2,3-pentanedione; Produced biomass; 5,6-Dimethylbenzimidazole; Sulfur; Thiocarboxy-[ThiS protein].

Boundary reactions, extracellular space, both ways: (S)-propane-1,2-diol; 1,5-Diaminopentane; 2-Dehydro-3-deoxy-D-gluconate; 2-Demethylmenaquinone 8; (3,4-dihydroxyphenyl)acetate; L-dopa; 3-Hydroxyphenylacetate; 4-Aminobutanoate; 5-Aminosalicylic Acid (Mesalamine); 5-Fluorouracil; 7-Aminoclonazepam; Acetate; N-Acetyl-5-Aminosalicylic Acid; Acetaldehyde; N-acetyl-D-glucosamine; N-Acetylisoniazid; N-acetylneuraminate; Adenine; Adenosylcobalamin; 2-Oxoglutarate; D-alanine; L-alanine; L-alanyl-L-aspartate; L-alanyl-L-glutamine; L-alanyl-L-glutamate; L-alanylglycine; L-alanyl-L-histidine; L-alanyl-L-leucine; L-alanyl-L-threonine; Allantoin; 7-Amino Nitrozepam; L-arabinose; Arbutin; L-arginine; L-aspartate; (R)-3-hydroxybutyrate; benzoate; Benzamide; calcium(2+); Cob(I)alamin; Cob(II)alamin; Cadmium; L-cysteinylglycine; Chloramphenicol; Citrate; Chloride; Carbon dioxide; Co2+; L-Carnitine; cytosine; crotonobetaine; Cu2+; L-cysteine; Clonazepam; Gemcitabine; 2,2-Difluorodeoxyuridine; Dimethyl sulfide; Dimethyl sulfoxide; Dopamine; 2-deoxy-D-ribose; Ethanolamine; Ethanol; 5-Fluorocytosine; Fe2+; Fe3+; Ferrichrome; Formate; D-Fructose; L-Fucose 1-phosphate; L-fucose; Fumarate; D-Glucose 6-phosphate; D-Galactose; D-Galactarate; D-Galactonate; galactitol; D-Galacturonate; D-Glucosamine; gamma-butyrobetaine; glycolaldehyde; D-glucose; D-gluconate; D-glucarate(2-); D-glucuronate; L-glutamine; L-glutamate; Glycine; Glycyl-L-asparagine; Glycyl-L-aspartate; glycine betaine; Glycerol; Glycerol 3-phosphate; Gly-Cys; Glycyl-L-glutamine; Glycyl-L-glutamate; Glycylleucine; Glycyl-L-methionine; Glycylphenylalanine; Glycylproline; Glycyl-L-tyrosine; proton; Water; Hydrogen sulfide; Hexadecanoate (n-C16:0); Hg2+; L-histidine; Hypoxanthine; L-isoleucine; Isoniazid; potassium; D-lactate; L-lactate; L-leucine; L-lysine; L-malate; Maltose; Maltohexaose; maltotriose; D-Mannose; D-Mannose 6-phosphate; mannotriose (beta-1,4); Melibiose; methanol; D-Methionine; L-methionine; L-methionyl-L-alanine; L-methionine-R-sulfoxide; L-Methionine Sulfoxide; magnesium; Mn2+; D-Mannitol; Menaquinone 8; Sodium; Nitrosochloramphenicol; Ammonium; nickel; NMN; Nitrite; Nitrate; Nitrazepam, Benzalin, Neozepam; O2; Oxaloacetate; octadecanoate (n-C18:0); Ornithine; oxalate(2-); Lead; p-Cresol; L-phenylalanine; Protoheme; hydrogenphosphate.

Boundary reactions, extracellular space, both ways: Pimelate; (R)-Pantothenate; Propionate; Diphosphate; Phenylpropanoate; L-proline; Putrescine; Pyruvate; D-ribose; Riboflavin; L-Rhamnose; Salicin; D-glucitol; selenate; selenite; D-serine; L-serine; Siroheme; sulfate; Spermidine; Succinate; Sucrose; Thiamin; L-threonine; trimethylamine; Trimethylamine N-oxide; Trehalose; L-tryptophan; thiosulfate(2-); tetradecanoate (n-C14:0); L-tyrosine; uracil; L-valine; Xanthine; xanthosine; aldehydo-D-xylose; Zinc.

Subsystem: Exchange/demand reaction